370_genome (pavan-kumar-s/community_modelling): bile acids epimerization
Organism: an organism or community that the file does not name
4 reactions and 2 genes.

- H+ + NADH + (5beta,7alpha,12alpha)-7,12-dihydroxy-3-oxocholan-24-oate ⇌ NAD + (3beta,5beta,7alpha,12alpha)-3,7,12-trihydroxycholan-24-oate in the cytosol. 3beta-hydroxysteroid dehydrogenase (EC 1.1.1.391), encoded by NODE_1_1231054_1231875 or NODE_2_317929_317099.
- NAD + Isolithocholate ⇌ H+ + NADH + 3-Oxo-5beta-cholanate in the cytosol. 3beta-hydroxycholanate 3-dehydrogenase (NAD+) forming isoLCA (EC 1.1.1.391), encoded by NODE_1_1231054_1231875 or NODE_2_317929_317099.
- NAD + 3beta,12alpha-dihydroxy-5beta-cholan-24-oate ⇌ H+ + NADH + (5beta,12alpha)-12-hydroxy-3-oxocholan-24-oate in the cytosol. 3beta-hydroxycholanate 3-dehydrogenase (NAD+) forming isoDCA (EC 1.1.1.391), encoded by NODE_1_1231054_1231875 or NODE_2_317929_317099.
- H+ [cytosol] + NADH [cytosol] + (5beta,7alpha,12alpha)-7,12-dihydroxy-3-oxocholan-24-oate [extracellular space] ⇌ NAD [cytosol] + (3beta,5beta,7alpha,12alpha)-3,7,12-trihydroxycholan-24-oate [extracellular space]. 3-beta hydroxysteroid dehydrogenase, NAD+ dependent (EC 1.1.1.391), encoded by NODE_1_1231054_1231875 or NODE_2_317929_317099.

Genes: NODE_1_1231054_1231875, NODE_2_317929_317099